ST32116_grampos_2022gapclosed (jeremymchacon/comets_protocols): Sulfur metabolism
Organism: an organism or community that the file does not name
4 reactions and 4 genes.
The model file names no subsystems; reactions are grouped by the subsystem or pathway that their identifiers have in BiGG, VMH, KEGG or MetaCyc, so a group may be only a fragment of its pathway.

- Reduced FMN + O2 + Taurine => Aminoacetaldehyde + FMN + H+ + H2O + Sulfite in the cytosol. FMNH2 dependent monooxygenase, encoded by ST2774275177.
- Aminoacetaldehyde + H2O + NAD+ => Glycine + 2 H+ + NADH in the cytosol. Aminoacetaldehyde oxidation, encoded by ST2774270924.
- H2O + Bimane conjugated mycothiol (mtb) => 1D-myo-inositol 2-deoxy-D-glucopyranoside + Acetyl-cystine-bimane in the cytosol. MSHAMID, encoded by ST2774274298.
- Acetyl-CoA + Cys-1D-myo-inositol 2-deoxy-D-glucopyranoside => CoA + Mycothiol (reduced) in the cytosol. Mycothiol synthase, encoded by ST2774273679.